Mismatch repair - Thermococcus sp. 4557
KEGG pathway the03430
Organism: Thermococcus sp. 4557 (Prokaryotes > Archaea > Methanobacteriota > Thermococcus)
Derived from the reference map by orthology, which does not show that the pathway is active here.
Class: Genetic Information Processing > Replication and repair

## Genes
GQS_01345: MutS-like DNA mismatch repair ATPase [K07456]
GQS_02560: ssDNA-specific exonuclease [K07462; EC 3.1.-.-]
GQS_00795: DNA polymerase sliding clamp [K04802]
GQS_07890: ATP-dependent DNA ligase [K10747; EC 6.5.1.1, 6.5.1.6, 6.5.1.7]
